Vitamin B12 metabolism in Helicobacter pylori Hp A 5
Subsystem of AGORA2 Helicobacter pylori Hp A 5, a genome-scale metabolic model of Helicobacter pylori Hp A 5, version 2.01. It holds 10 reactions and 1 gene.
Reactions are grouped by the subsystem they have in other AGORA2 strains.

1. Cobinamide adenyltransferase (CBIAT), EC 2.5.1.17
   ATP + Cobinamide + proton <=> Adenosyl cobinamide + triphosphate(5-)  (cytoplasm)

2. Adenosyl cobinamide kinase (ADOCBIK), EC 2.7.1.156
   Adenosyl cobinamide + ATP => Adenosyl cobinamide phosphate + ADP + proton  (cytoplasm)

3. Adenosyl cobinamide phosphate guanyltransferase (ACBIPGT), EC 2.7.1.156
   Adenosyl cobinamide phosphate + GTP + proton => Adenosine-GDP-cobinamide + Diphosphate  (cytoplasm)

4. Adenosylcobalamin 5-phosphate synthase (ADOCBLS), EC 3.1.3.73
   Adenosine-GDP-cobinamide + N1-(alpha-D-ribosyl)-5,6-dimethylbenzimidazole => Adenosylcobalamin + GMP + proton  (cytoplasm)

5. Oxygen Independent coproporphyrinogen-III oxidase (CPPPGO2), EC 1.3.99.22
   2 S-Adenosyl-L-methionine + Coproporphyrinogen III => 2 Carbon dioxide + 2 5-Deoxyadenosine + 2 L-methionine + Protoporphyrinogen IX  (cytoplasm)
   Genes: AYS52_RS04055

6. protoporphyrinogen oxidase (anaerobic) (PPPGO3), EC 1.3.3.4
   3 Fumarate + Protoporphyrinogen IX => Protoporphyrin + 3 Succinate  (cytoplasm)

7. alpha-ribazole 5-phosphate phosphatase (RZ5PP), EC 3.1.3.-
   N1-(5-Phospho-alpha-D-ribosyl)-5,6-dimethylbenzimidazole + Water => hydrogenphosphate + N1-(alpha-D-ribosyl)-5,6-dimethylbenzimidazole  (cytoplasm)

8. uroporphyrinogen methyltransferase (UPP3MT), EC 2.1.1.107
   2 S-Adenosyl-L-methionine + Uroporphyrinogen III => 2 S-Adenosyl-L-homocysteine + dihydrosirohydrochlorin + proton  (cytoplasm)

9. sirohydrochlorin dehydrogenase (NAD) (SHCHD2), EC 1.3.1.76, 2.1.1.107
   dihydrosirohydrochlorin + Nicotinamide adenine dinucleotide => proton + Nicotinamide adenine dinucleotide - reduced + sirohydrochlorin  (cytoplasm)

10. sirohydrochlorin ferrochelatase (SHCHF), EC 2.1.1.107, 1.3.1.76, 4.99.1.4
   Fe2+ + sirohydrochlorin => 3 proton + Siroheme  (cytoplasm)